A KEGG organism pathway
Organism: Streptomyces phaeoluteigriseus (Prokaryotes > Bacteria > Actinomycetota > Streptomyces)
Projected from a reference pathway through KEGG orthologs, so not all of it need apply to this organism.

Reaction sequence 1 (genes listed for only part of it)
1. p-Xylene => 4-Methylbenzyl alcohol. Reaction R05288. No gene is listed for this step.
2. 4-Methylbenzyl alcohol => p-Tolualdehyde. 4-Methylbenzyl alcohol + NAD+ <=> p-Tolualdehyde + NADH + H+ (R05282, EC 1.1.1.90). Catalysed by aryl-alcohol dehydrogenase: NFX46_14200, NFX46_16965.
3. p-Tolualdehyde => Toluate. p-Tolualdehyde + NADP+ + H2O <=> Toluate + NADPH + H+ (R05289, EC 1.2.1.28). Catalysed by benzaldehyde dehydrogenase (NAD): NFX46_13880, NFX46_19235.
4. New starting compound: o-Xylene => 2-Methylbenzyl alcohol. Reaction R05442. No gene is listed for this step.
5. 2-Methylbenzyl alcohol => 2-Methylbenzaldehyde. 2-Methylbenzyl alcohol + NAD+ <=> 2-Methylbenzaldehyde + NADH + H+ (R05348, EC 1.1.1.90). Catalysed by aryl-alcohol dehydrogenase: NFX46_14200, NFX46_16965.
6. 2-Methylbenzaldehyde => o-Toluate. 2-Methylbenzaldehyde + NADP+ + H2O <=> o-Toluate + NADPH + H+ (R05663, EC 1.2.1.28). Catalysed by benzaldehyde dehydrogenase (NAD): NFX46_13880, NFX46_19235.
7. New starting compound: m-Xylene => 3-Methylbenzyl alcohol. Reaction R05443. No gene is listed for this step.
8. 3-Methylbenzyl alcohol => 3-Methylbenzaldehyde. 3-Methylbenzyl alcohol + NAD+ <=> 3-Methylbenzaldehyde + NADH + H+ (R05347, EC 1.1.1.90). Catalysed by aryl-alcohol dehydrogenase: NFX46_14200, NFX46_16965.
9. 3-Methylbenzaldehyde => m-Methylbenzoate. 3-Methylbenzaldehyde + NADP+ + H2O <=> m-Methylbenzoate + NADPH + H+ (R05664, EC 1.2.1.28). Catalysed by benzaldehyde dehydrogenase (NAD): NFX46_13880, NFX46_19235.

Reaction sequence 2 (genes listed for only part of it)
1. Toluene => Benzyl alcohol. Reaction R02550. No gene is listed for this step.
2. Benzyl alcohol => Benzaldehyde. Benzyl alcohol + NAD+ <=> Benzaldehyde + NADH + H+ (R01763, EC 1.1.1.90). Catalysed by aryl-alcohol dehydrogenase: NFX46_14200, NFX46_16965.
3. Benzaldehyde => Benzoate. Benzaldehyde + NAD+ + H2O <=> Benzoate + NADH + H+ (R01419, EC 1.2.1.28). Catalysed by benzaldehyde dehydrogenase (NAD): NFX46_13880, NFX46_19235.

Further reactions
  2-Hydroxymuconate <=> gamma-Oxalocrotonate (R03966, EC 5.3.2.6). Catalysed by 4-oxalocrotonate tautomerase: NFX46_21390.
  2-Hydroxy-5-methyl-cis,cis-muconate <=> 2-Oxo-5-methyl-cis-muconate (R05389, EC 5.3.2.6). Catalysed by 4-oxalocrotonate tautomerase: NFX46_21390.
  trans-Cinnamate => cis-3-(3-Carboxyethenyl)-3,5-cyclohexadiene-1,2-diol. trans-Cinnamate + Oxygen + NADH + H+ <=> cis-3-(3-Carboxyethenyl)-3,5-cyclohexadiene-1,2-diol + NAD+ (R06783, EC 1.14.12.19). Catalysed by 3-phenylpropionate/trans-cinnamate dioxygenase ferredoxin reductase component: NFX46_31325, NFX46_33205; 3-phenylpropionate/trans-cinnamate dioxygenase ferredoxin component: NFX46_27480, NFX46_30260.
  trans-3-Hydroxycinnamate => trans-2,3-Dihydroxycinnamate. trans-3-Hydroxycinnamate + Oxygen + NADH + H+ <=> trans-2,3-Dihydroxycinnamate + H2O + NAD+ (R06787, EC 1.14.13.127). Catalysed by 3-(3-hydroxy-phenyl)propionate hydroxylase: NFX46_08715, NFX46_23110.
  5-Carboxymethyl-2-hydroxymuconate <=> 5-Carboxy-2-oxohept-3-enedioate (R04379, EC 5.3.3.10). Catalysed by 5-carboxymethyl-2-hydroxymuconate isomerase: NFX46_31885.
  2-Oxo-2,3-dihydrofuran-5-acetate => 3-Oxoadipate. 2-Oxo-2,3-dihydrofuran-5-acetate + H2O <=> 3-Oxoadipate (R02991, EC 3.1.1.24). Catalysed by 3-oxoadipate enol-lactonase: NFX46_24040; 3-oxoadipate enol-lactonase / 4-carboxymuconolactone decarboxylase: pcaC (NFX46_10855), pcaD (NFX46_12340).
  3,4-Dihydroxybenzoate => 3-Carboxy-cis,cis-muconate. 3,4-Dihydroxybenzoate + Oxygen <=> 3-Carboxy-cis,cis-muconate (R01631, EC 1.13.11.3). Catalysed by protocatechuate 3,4-dioxygenase, alpha subunit: pcaG (NFX46_12350); protocatechuate 3,4-dioxygenase, beta subunit: pcaH (NFX46_12355).
  3-Carboxy-cis,cis-muconate => 2-Carboxy-2,5-dihydro-5-oxofuran-2-acetate. 2-Carboxy-2,5-dihydro-5-oxofuran-2-acetate <=> 3-Carboxy-cis,cis-muconate (R03307, EC 5.5.1.2). Catalysed by 3-carboxy-cis,cis-muconate cycloisomerase: pcaB (NFX46_12345).
  2-Carboxy-2,5-dihydro-5-oxofuran-2-acetate => 2-Oxo-2,3-dihydrofuran-5-acetate. 2-Carboxy-2,5-dihydro-5-oxofuran-2-acetate <=> 2-Oxo-2,3-dihydrofuran-5-acetate + CO2 (R03470, EC 4.1.1.44). Catalysed by 4-carboxymuconolactone decarboxylase: NFX46_13035; 3-oxoadipate enol-lactonase / 4-carboxymuconolactone decarboxylase: pcaC, pcaD.
  4-Hydroxybenzoate => 3,4-Dihydroxybenzoate. 4-Hydroxybenzoate + Oxygen + NADPH + H+ <=> 3,4-Dihydroxybenzoate + NADP+ + H2O (R01298, EC 1.14.13.2). Catalysed by p-hydroxybenzoate 3-monooxygenase: NFX46_26940, NFX46_36295.
  3-Hydroxybenzaldehyde => 3-Hydroxybenzoate. 3-Hydroxybenzaldehyde + NAD+ + H2O <=> 3-Hydroxybenzoate + NADH + H+ (R07667, EC 1.2.1.28). Catalysed by benzaldehyde dehydrogenase (NAD): NFX46_13880, NFX46_19235.
  Phenol => 4-Hydroxybenzoate. 4-Hydroxybenzoate <=> Phenol + CO2 (R01238, EC 4.1.1.61). Catalysed by flavin prenyltransferase: NFX46_03025.
  epsilon-Caprolactone => 6-Hydroxyhexanoic acid. epsilon-Caprolactone + H2O <=> 6-Hydroxyhexanoic acid (R03751, EC 3.1.1.83). Catalysed by epsilon-lactone hydrolase: NFX46_21590.
  Adipate semialdehyde => Adipate. Adipate semialdehyde + NADP+ + H2O <=> Adipate + NADPH + H+ (R05099, EC 1.2.1.4). Catalysed by NADP-dependent aldehyde dehydrogenase: NFX46_30000.
  4-Hydroxyphenylacetate => 3,4-Dihydroxyphenylacetate. 4-Hydroxyphenylacetate + Oxygen + NADH + H+ <=> 3,4-Dihydroxyphenylacetate + NAD+ + H2O (R02698, EC 1.14.14.9). Catalysed by 4-hydroxyphenylacetate 3-monooxygenase: NFX46_21430.
  (4R,7R)-4-Isopropenyl-7-methyl-2-oxo-oxepanone => (3R)-6-Hydroxy-3-isopropenyl-heptanoate. (4R,7R)-4-Isopropenyl-7-methyl-2-oxo-oxepanone + H2O <=> (3R)-6-Hydroxy-3-isopropenyl-heptanoate (R06390, EC 3.1.1.83). Catalysed by epsilon-lactone hydrolase: NFX46_21590.
  3-(3-Hydroxyphenyl)propanoic acid => 3-(2,3-Dihydroxyphenyl)propanoate. 3-(3-Hydroxyphenyl)propanoic acid + Oxygen + NADH + H+ <=> 3-(2,3-Dihydroxyphenyl)propanoate + H2O + NAD+ (R06786, EC 1.14.13.127). Catalysed by 3-(3-hydroxy-phenyl)propionate hydroxylase: NFX46_08715, NFX46_23110.
  Phenylpropanoate => cis-3-(Carboxy-ethyl)-3,5-cyclo-hexadiene-1,2-diol. Phenylpropanoate + Oxygen + NADH + H+ <=> cis-3-(Carboxy-ethyl)-3,5-cyclo-hexadiene-1,2-diol + NAD+ (R06782, EC 1.14.12.19). Catalysed by 3-phenylpropionate/trans-cinnamate dioxygenase ferredoxin reductase component: NFX46_31325, NFX46_33205; 3-phenylpropionate/trans-cinnamate dioxygenase ferredoxin component: NFX46_27480, NFX46_30260.
  1-Hydroxymethylnaphthalene => 1-Naphthaldehyde. 1-Hydroxymethylnaphthalene + NAD+ <=> 1-Naphthaldehyde + NADH + H+ (R06917, EC 1.1.1.1). Catalysed by S-(hydroxymethyl)glutathione dehydrogenase / alcohol dehydrogenase: NFX46_29090, NFX46_32320; alcohol dehydrogenase, propanol-preferring: adhP (NFX46_23030).
  (2-Naphthyl)methanol => 2-Naphthaldehyde. (2-Naphthyl)methanol + NAD+ <=> 2-Naphthaldehyde + NADH + H+ (R06927, EC 1.1.1.1). Catalysed by S-(hydroxymethyl)glutathione dehydrogenase / alcohol dehydrogenase: NFX46_29090, NFX46_32320; alcohol dehydrogenase, propanol-preferring: adhP.

The pathway described above: Degradation of aromatic compounds - Streptomyces phaeoluteigriseus
KEGG pathway sphw01220
Class: Pathway map

Microorganisms are known to be capable of degrading diverse chemical substances including man-made chemicals in the environment that are mostly aromatic compounds. This diagram illustrates combination patterns of reaction modules for biodegradation of aromatic compounds, consisting of three main types of ring dihydroxylation modules, followed by meta- or ortho-cleavage modules, together with an optional preprocessing module for converting methyl group to carboxyl group on the aromatic ring.
